One subsystem of 2020965.0 (lanl/friendlyNets), a genome-scale metabolic model of Bifidobacterium imperatoris: 10 reactions and 6 genes.
The model file names no subsystems; reactions are grouped by the subsystem or pathway that their identifiers have in BiGG, VMH, KEGG or MetaCyc, so a group may be only a fragment of its pathway.

reaction | equation | compartment | EC | gene rule | PMID
1-Deoxy-D-xylulose-5-phosphate pyruvate-lyase (carboxylating) | Pyruvate + H+ + Glyceraldehyde3-phosphate → CO2 + 1-deoxy-D-xylulose5-phosphate | cytosol | 2.2.1.7 | QSY57970.1 | -
ATP:4-amino-5-hydroxymethyl-2-methylpyrimidine 5-phosphotransferase | Toxopyrimidine + ATP → 4-Amino-5-phosphomethyl-2-methylpyrimidine + ADP + H+ | cytosol | 2.7.1.49 | QSY57747.1 | -
ATP:4-amino-2-methyl-5-phosphomethylpyrimidine phosphotransferase | ATP + H+ + 4-Amino-5-phosphomethyl-2-methylpyrimidine → 4-Amino-2-methyl-5-diphosphomethylpyrimidine + ADP | cytosol | 2.7.4.7 | QSY57747.1 | -
2-methyl-4-amino-5-hydroxymethylpyrimidine-diphosphate:4-methyl-5-(2-phosphoethyl)-thiazole 2-methyl-4-aminopyridine-5-methenyltransferase | 4-Methyl-5--2-phosphoethyl-thiazole + 4-Amino-2-methyl-5-diphosphomethylpyrimidine → Thiamine phosphate + PPi | cytosol | 2.5.1.3 | - | -
thiamin monophosphate phosphohydrolase | H2O + Thiamine phosphate → Phosphate + Thiamin | cytosol | 3.1.3.-, 3.1.3.100, 3.1.3.2 | - | -
ATP:thiamine diphosphotransferase | ATP + Thiamin → TPP + AMP + H+ | cytosol | 2.7.6.2 | QSY57663.1 | -
Thiamin hydrolase | H2O + Thiamin → 4-Methyl-5--2-hydroxyethyl-thiazole + H+ + Toxopyrimidine | cytosol | 3.5.99.2 | QSY57413.1 | -
rxn02485 | Toxopyrimidine → AIR | cytosol | - | - | -
thiC (gene name) | S-Adenosyl-L-methionine + AIR ⇌ CO + 5'-Deoxyadenosine + Formate + L-Methionine + H+ + 4-Amino-5-phosphomethyl-2-methylpyrimidine | cytosol | 4.1.99.17 | QSY57746.1 | -
ATP:4-methyl-5-(2-hydroxyethyl)-thiazole 2-phosphotransferase | ATP + 4-Methyl-5--2-hydroxyethyl-thiazole → 4-Methyl-5--2-phosphoethyl-thiazole + ADP + H+ | cytosol | 2.7.1.50 | QSY57745.1 | -

Subsystem: Thiamine metabolism